Pathway: Flagellar assembly - Alteromonas macleodii ATCC 27126
KEGG pathway amac02040
Organism: Alteromonas macleodii ATCC 27126 (Prokaryotes > Bacteria > other Gammaproteobacteria > Alteromonas)
Genes are placed on KEGG's reference pathway by orthology. The organism may not use every step.
Class: Cellular Processes > Cell motility

Genes:
MASE_04835: Flagellar hook-basal body protein [K02408]
fliF (MASE_04840): flagellar MS-ring protein [K02409]
fliG (MASE_04845): flagellar motor switch protein G [K02410]
fliH (MASE_04850): flagellar assembly protein H [K02411]
fliI (MASE_04855): flagellum-specific ATP synthase [K02412; EC 7.4.2.8]
MASE_04860: flagellar biosynthesis chaperone [K02413]
MASE_04865: polar flagellar hook-length control protein FliK [K02414]
MASE_00320: flagellar basal body-associated protein FliL-like protein [K02415]
fliL (MASE_04870): flagellar basal body-associated protein FliL [K02415]
fliM (MASE_04875): flagellar motor switch protein FliM [K02416]
fliN (MASE_04880): flagellar motor switch protein [K02417]
MASE_04885: polar flagellar assembly protein FliO [K02418]
fliP (MASE_04890): flagellar biosynthesis protein FliP [K02419]
MASE_04895: flagellar biosynthesis [K02420]
fliR (MASE_04900): flagellar biosynthesis protein FliR [K02421]
flhA (MASE_04920): flagellar biosynthesis protein FlhA [K02400]
MASE_04905: flagellar biosynthesis protein [K02401]
MASE_04630: flagellar basal body P-ring biosynthesis protein FlgA [K02386]
MASE_04650: flagellar basal-body rod protein FlgB [K02387]
MASE_04655: flagellar basal-body rod protein FlgC [K02388]
MASE_04660: flagellar basal body rod modification protein [K02389]
flgE (MASE_04665): flagellar hook protein FlgE [K02390]
MASE_04670: flagellar basal-body rod protein FlgF [K02391]
flgG (MASE_04675): flagellar basal body rod protein FlgG [K02392]
MASE_01835: flagellar L-ring protein [K02393]
flgH (MASE_04680): flagellar basal body L-ring protein [K02393]
flgI (MASE_04685): flagellar basal body P-ring protein [K02394]
MASE_04690: putative flagellar biosynthesis [K02395]
MASE_04695: flagellar hook-associated protein FlgK [K02396]
MASE_04700: flagellar hook-associated protein FlgL [K02397]
MASE_04615: hypothetical protein [K09860]
MASE_16945: sodium-type flagellar motor component [K21217]
MASE_05600: sodium-type flagellar protein MotY [K21218]
MASE_04705: flagellin-like protein [K02406]
MASE_04710: flagellin-like protein [K02406]
MASE_04815: flagellin-like protein [K02406]
MASE_16795: putative flagellin [K02406]
MASE_04720: flagellar hook-associated 2-like protein [K02407]
MASE_04725: flagellar protein FliS [K02422]
MASE_12370: flagellar motor protein PomA [K02556]
motB (MASE_12365): flagellar motor protein MotB [K02557]
MASE_04625: negative regulator of flagellin synthesis FlgM [K02398]
MASE_04620: putative flagellar protein FlgN [K02399]
MASE_02940: RNA polymerase sigma factor [K03086]
MASE_04820: polar flagellar protein FlaK [K10941]
MASE_03365: RNA polymerase sigma-54 factor [K03092]
MASE_04830: flagellar regulatory protein C [K10943]
fliA (MASE_04935): flagellar biosynthesis sigma factor [K02405]
